One subsystem of AGORA2 Enterococcus faecalis TX0312, a genome-scale metabolic model of Enterococcus faecalis TX0312, version 2.01: 67 reactions and 48 genes.

reaction | equation | compartment | EC | gene rule | PMID
dTDP-4-amino-4,6-dideoxy-D-glucose ammonia-lyase(dTDP-3-oxo-4,6-dideoxy-D-glucose-forming) | dTDP-4-amino-4,6-dideoxy-D-galactose <-> dTDP-3-oxo-4,6-dideoxy-D-glucose + Ammonium | cytosol | - | WP_002356142.1 or HMPREF9508_RS05655 or WP_002363108.1 or HMPREF9508_RS11180 | -
R07384 | CMP + 2 H+ + Plasmenylethanolamine <-> 1-Alkenyl-2-acylglycerol + CDP-ethanolamine(1-) | cytosol | - | HMPREF9508_RS16060 or WP_002355894.1 | -
CDP-glycerol polyglycerophosphate glycerophosphotransferase | N-Acetyl-beta-D-mannosaminyl-1,4-N-acetyl-D- glucosaminyldiphosphoundecaprenol + 45 CDPglycerol <-> 45 CMP + 45 H+ + Prenol-45n teichoic acid | cytosol | - | HMPREF9508_RS06900 and unknown gene | -
D-alanine-polyphosphoribitol ligase | 45 D-alanine + 45 ATP + Prenol-45n teichoic acid -> 45 AMP + 45 H2O + 45 Diphosphate + Prenol-45n teichoic acid-alanine substituted | cytosol | - | HMPREF9508_RS06015 and HMPREF9508_RS06025 and (WP_002356389.1 or HMPREF9508_RS06020) and HMPREF9508_RS06030 | -
Teichoic acid D-alanine substituted export | Peptidoglycan polymer (n-1 subunits) + Prenol-45n teichoic acid-alanine substituted <-> glycerol teichoic acid (n=45), linked, D-ala substituted + Undecaprenyl phosphate | cytosol | - | HMPREF9508_RS03425 and HMPREF9508_RS03430 | -
UDP-N-acetylglucosamine:undecaprenylphosphate N-acetylglucosamine -1-phosphate transferase | UDP-N-acetyl-alpha-D-glucosamine(2-) + Undecaprenyl phosphate -> UMP + Undecaprenyl diphospho N-acetyl-glucosamine | cytosol | 2.7.8.33 | HMPREF9508_RS03370 or (WP_002356916.1 or WP_002385799.1) | -
Minor teichoic acid synthesis (n=30) | H2O + 30 UDP-N-acetyl-D-galactosamine(2-) + 30 UDPglucose <-> minor teichoic acid (acetylgalactosamine glucose phosphate, n=30) + 30 UDP + 30 UMP | cytosol | - | - | -
phospho-N-acetylmuramoyl-pentapeptide-transferase (gamma-glutamate) | UDP-N-acetylmuramoyl-L-alanyl-gamma-D-glutamyl-L-lysyl-D-alanyl-D-alanine + Undecaprenyl phosphate -> Undecaprenyl-diphospho-N-acetylmuramoyl-L-alanyl-gamma-D-glutamyl-L-lysyl-D-alanyl-D-alanine + UMP | cytosol | 2.7.8.13 | WP_002355894.1 or HMPREF9508_RS16060 | -
UDP-N-acetylglucosamine-N-acetylmuramyl-(pentapeptide)pyrophosphoryl-undecaprenol N-acetylglucosamine transferase | Undecaprenyl-diphospho-N-acetylmuramoyl-L-alanyl-gamma-D-glutamyl-L-lysyl-D-alanyl-D-alanine + UDP-N-acetyl-alpha-D-glucosamine(2-) -> H+ + Undecaprenyl-diphospho-N-acetylmuramoyl-(N-acetylglucosamine)-L-alanyl-gamma-D-glutamyl-L-lysyl-D-alanyl-D-alanine + UDP | cytosol | 2.4.1.227 | WP_002355896.1 or HMPREF9508_RS16070 | -
glutamine synthetase (uaaGgla) | ATP + Ammonium + Undecaprenyl-diphospho-N-acetylmuramoyl-(N-acetylglucosamine)-L-alanyl-gamma-D-glutamyl-L-lysyl-D-alanyl-D-alanine -> ADP + H+ + phosphate + Undecaprenyl-diphospho-N-acetylmuramoyl-(N-acetylglucosamine)-L-alanyl-D-isoglutaminyl-L-lysyl-D-alanyl-D-alanine | cytosol | 6.3.1.2 | HMPREF9508_RS06855 | -
phospho-N-acetylmuramoyl-pentapeptide-transferase (meso-2,6-diaminopimelate) | Undecaprenyl phosphate + UDP-N-acetylmuramoyl-L-alanyl-D-glutamyl-meso-2,6-diaminopimeloyl-D-alanyl-D-alanine -> Undecaprenyl-diphospho-N-acetylmuramoyl-L-alanyl-D-glutamyl-meso-2,6-diaminopimeloyl-D-alanyl-D-alanine + UMP | cytosol | 2.7.8.13 | WP_002355894.1 or HMPREF9508_RS16060 | -
UDP-N-acetylglucosamine-N-acetylmuramyl-(pentapeptide)pyrophosphoryl-undecaprenol N-acetylglucosamine transferase | UDP-N-acetyl-alpha-D-glucosamine(2-) + Undecaprenyl-diphospho-N-acetylmuramoyl-L-alanyl-D-glutamyl-meso-2,6-diaminopimeloyl-D-alanyl-D-alanine -> H+ + Undecaprenyl-diphospho-N-acetylmuramoyl-(N-acetylglucosamine)-L-ala-D-glu-meso-2,6-diaminopimeloyl-D-ala-D-ala + UDP | cytosol | 2.4.1.227 | WP_002355896.1 or HMPREF9508_RS16070 | -
glutamine synthetase (uaagmda) | ATP + Ammonium + Undecaprenyl-diphospho-N-acetylmuramoyl-(N-acetylglucosamine)-L-ala-D-glu-meso-2,6-diaminopimeloyl-D-ala-D-ala -> ADP + H+ + phosphate + Undecaprenyl-diphospho-N-acetylmuramoyl-(N-acetylglucosamine)-L-alanyl-D-glutaminyl-meso-2,6-diaminopimeloyl-D-alanyl-D-alanine | cytosol | 6.3.1.2 | HMPREF9508_RS06855 | -
Peptidoglycan subunit synthesis | Peptidoglycan polymer (n-1 subunits) + H+ + Undecaprenyl-diphospho-N-acetylmuramoyl-(N-acetylglucosamine)-L-ala-D-glu-meso-2,6-diaminopimeloyl-D-ala-D-ala -> Peptidoglycan polymer (n subunits) + CO2 + Undecaprenyl diphosphate | cytosol | - | HMPREF9508_RS05340 or HMPREF9508_RS12130 | -
undecaprenyl-diphosphatase | H2O + Undecaprenyl diphosphate -> H+ + phosphate + Undecaprenyl phosphate | cytosol | 3.6.1.27 | HMPREF9508_RS08355 or WP_002356708.1 | -
Teichoic acid glucose substituted export | Peptidoglycan polymer (n-1 subunits) + Prenol-45n teichoic acid-glucose substituted <-> glycerol teichoic acid (n=45), linked, glucose substituted + Undecaprenyl phosphate | cytosol | - | HMPREF9508_RS03425 and HMPREF9508_RS03430 | -
Teichoic acid unsubstituted export | Peptidoglycan polymer (n-1 subunits) + Prenol-45n teichoic acid <-> glycerol teichoic acid (n=45), linked, unsubstituted + Undecaprenyl phosphate | cytosol | - | HMPREF9508_RS03425 and HMPREF9508_RS03430 | -
Polyglycerol-phosphate alpha-glucosyltransferase | Prenol-45n teichoic acid + 45 UDPglucose <-> 45 H+ + Prenol-45n teichoic acid-glucose substituted + 45 UDP | cytosol | - | - | -
Ethanolamine ammonia-lyase | Ethanolamine -> Acetaldehyde + Ammonium | cytosol | 4.3.1.7 | HMPREF9508_RS14135 or (HMPREF9508_RS14130 or WP_002363986.1) or (HMPREF9508_RS08705 or WP_002356808.1) | -
glucosamine-1-phosphate N-acetyltransferase | Acetyl-CoA + D-Glucosamine 1-phosphate -> N-Acetyl-D-glucosamine 1-phosphate + CoA + H+ | cytosol | 2.3.1.157 | 749505.3.1625_5_4.peg | -
glutamine synthetase (uaaAgld) | ATP + Ammonium + Undecaprenyl-diphospho-N-acetylmuramoyl-(N-acetylglucosamine)-L-alanyl-D-glutamyl-L-lysyl-D-alanyl-D-alanine -> ADP + H+ + phosphate + Undecaprenyl-diphospho-N-acetylmuramoyl-(N-acetylglucosamine)-L-alanyl-D-glutaminyl-L-lysyl-D-alanyl-D-alanine | cytosol | 6.3.1.2 | HMPREF9508_RS06855 | -
Hexadecanoyl(palmitoyl)-glycerol-3-phosphate O-acyltransferase | Glycerol 3-phosphate + fa6coa,Iso-C16:0 CoA Isohexadecanoyl-CoA <-> 1-hexadecanoyl-sn-glycerol 3-phosphate + CoA | cytosol | - | WP_002360243.1 or (HMPREF9508_RS14190 and HMPREF9508_RS07160) | -
isoheptadecanoyl-UDP-glucosyltransferase (monoglucosyl) | 1,2-Diisoheptadecanoyl-sn-glycerol + UDPglucose <-> H+ + Monoglucosyl-1,2 diisoheptadecanoylglycerol + UDP | cytosol | - | - | -
isoheptadecanoyl-UDP-glucosyltransferase (diglucosyl) | Monoglucosyl-1,2 diisoheptadecanoylglycerol + UDPglucose <-> Diglucosyl-1,2 diisoheptadecanoylglycerol + H+ + UDP | cytosol | - | - | -
isoheptadecanoyl-lipoteichoic acid synthesis (n=24), linked, unsubstituted | 24 CDPglycerol + Diglucosyl-1,2 diisoheptadecanoylglycerol <-> 24 CMP + 24 H+ + Isoheptadecanoyllipoteichoic acid (n=24), linked, unsubstituted | cytosol | 2.7.8.12 | HMPREF9508_RS06900 | -
Isoheptadecanoyl-lipoteichoic acid synthesis n=24 linked glucose substituted | Isoheptadecanoyllipoteichoic acid (n=24), linked, unsubstituted + 24 UDPglucose <-> 24 H+ + Isoheptadecanoyllipoteichoic acid (n=24), linked, glucose substituted + 24 UDP | cytosol | - | - | -
Isoheptadecanoyl-lipoteichoic acid synthesis n=24 unlinked D-alanine substituted | 24 D-alanine + 24 ATP + Isoheptadecanoyllipoteichoic acid (n=24), linked, unsubstituted -> 24 AMP + 24 H2O + Isoheptadecanoyllipoteichoic acid (n=24), linked, D-alanine substituted + 24 Diphosphate | cytosol | - | HMPREF9508_RS06015 | -
isoheptadecanoyl-lipoteichoic acid synthesis (n=24), linked, N-acetylglucosamine substituted | Isoheptadecanoyllipoteichoic acid (n=24), linked, unsubstituted + 24 UDP-N-acetyl-alpha-D-glucosamine(2-) <-> 24 H+ + Isoheptadecanoyllipoteichoic acid (n=24), linked, N-acetyl-D-glucosamine + 24 UDP | cytosol | 2.7.8.- | HMPREF9508_RS03370 | -
phosphoglucosamine mutase | D-Glucosamine 1-phosphate <-> D-Glucosamine 6-phosphate | cytosol | 5.4.2.10 | 749505.3.1031_3.peg or 749505.3.414_3.peg or 749505.3.714_3.peg | -
Stearoyl-glycerol-3-phosphate O-acyltransferase | Glycerol 3-phosphate + Stearoyl-CoA (n-C18:0CoA) -> 1-octadecanoyl-sn-glycerol 3-phosphate + CoA | cytosol | - | WP_002360243.1 or (HMPREF9508_RS14190 and HMPREF9508_RS07160) | -
Stearoyl-UDP-glucosyltransferase monoglucosyl | 1,2-Diacyl-sn-glycerol (dioctadecanoyl, n-C18:0) + UDPglucose -> H+ + Monoglucosyl-1,2 distearoylglycerol + UDP | cytosol | - | - | -
Stearoyl-UDP-glucosyltransferase diglucosyl | Monoglucosyl-1,2 distearoylglycerol + UDPglucose -> Diglucosyl-1,2 distearoylglycerol + H+ + UDP | cytosol | - | - | -
stearoyl-lipoteichoic acid synthesis (n=24), linked, unsubstituted | 24 CDPglycerol + Diglucosyl-1,2 distearoylglycerol <-> 24 CMP + 24 H+ + Stearoyllipoteichoic acid (n=24), linked, unsubstituted | cytosol | 2.7.8.12 | HMPREF9508_RS06900 | -
Stearoyl-lipoteichoic acsd synthesis n=24 linked glucose substituted | Stearoyllipoteichoic acid (n=24), linked, unsubstituted + 24 UDPglucose <-> 24 H+ + Stearoyllipoteichoic acid (n=24), linked, glucose substituted + 24 UDP | cytosol | - | - | -
Stearoyl-lipoteichoic acid synthesis n=24 unlinked D-alanine substituted | 24 D-alanine + 24 ATP + Stearoyllipoteichoic acid (n=24), linked, unsubstituted -> 24 AMP + 24 H2O + 24 Diphosphate + Stearoyllipoteichoic acid (n=24), linked, D-alanine substituted | cytosol | - | HMPREF9508_RS06015 | -
stearoyl-lipoteichoic acid synthesis (n=24), linked, N-acetylglucosamine substituted | Stearoyllipoteichoic acid (n=24), linked, unsubstituted + 24 UDP-N-acetyl-alpha-D-glucosamine(2-) <-> 24 H+ + Stearoyllipoteichoic acid (n=24), linked, N-acetyl-D-glucosamine + 24 UDP | cytosol | 2.7.8.- | HMPREF9508_RS03370 | -
Tetradecanoyl-CoA(myristoyl)-glycerol-3-phosphate O-acyltransferase | Glycerol 3-phosphate + Tetradecanoyl-CoA (n-C14:0CoA) <-> 1-tetradecanoyl-sn-glycerol 3-phosphate + CoA | cytosol | - | WP_002360243.1 or (HMPREF9508_RS14190 and HMPREF9508_RS07160) | -
DTDP-4-Dehydrorhamnose 3, 5-Epimerase | dTDP-4-dehydro-6-deoxy-alpha-D-glucose(2-) -> dTDP-4-dehydro-6-deoxy-L-mannose(2-) | cytosol | 5.1.3.13 | WP_002406662.1 or HMPREF9508_RS03395 | -
myristoyl-lipoteichoic acid synthesis (n=24), linked, unsubstituted | 24 CDPglycerol + Diglucosyl-1,2 dimyristoylglycerol <-> 24 CMP + 24 H+ + Myristoyllipoteichoic acid (n=24), linked, unsubstituted | cytosol | 2.7.8.12 | HMPREF9508_RS06900 | -
Myristoyl-lipoteichoic acid synthesis n=24 unlinked D-alanine substituted | 24 D-alanine + 24 ATP + Myristoyllipoteichoic acid (n=24), linked, unsubstituted -> 24 AMP + 24 H2O + Myristoyllipoteichoic acid (n=24), linked, D-alanine substituted + 24 Diphosphate | cytosol | - | HMPREF9508_RS06015 | -
myristoyl-lipoteichoic acid synthesis (n=24), linked, N-acetylglucosamine substituted | Myristoyllipoteichoic acid (n=24), linked, unsubstituted + 24 UDP-N-acetyl-alpha-D-glucosamine(2-) <-> 24 H+ + Myristoyllipoteichoic acid (n=24), linked, N-acetyl-D-glucosamine + 24 UDP | cytosol | 2.7.8.- | HMPREF9508_RS03370 | -
palmitoyl-lipoteichoic acid synthesis (n=24), linked, unsubstituted | 24 CDPglycerol + Diglucosyl-1,2 dipalmitoylglycerol <-> 24 CMP + 24 H+ + Palmitoyllipoteichoic acid (n=24), linked, unsubstituted | cytosol | 2.7.8.12 | HMPREF9508_RS06900 | -
Palmitoyl-lipoteichoic acid synthesis n=24 unlinked D-alanine substituted | 24 D-alanine + 24 ATP + Palmitoyllipoteichoic acid (n=24), linked, unsubstituted -> 24 AMP + 24 H2O + Palmitoyllipoteichoic acid (n=24), linked, D-alanine substituted + 24 Diphosphate | cytosol | - | HMPREF9508_RS06015 | -
palmitoyl-lipoteichoic acid synthesis (n=24), linked, N-acetylglucosamine substituted | Palmitoyllipoteichoic acid (n=24), linked, unsubstituted + 24 UDP-N-acetyl-alpha-D-glucosamine(2-) <-> 24 H+ + Palmitoyllipoteichoic acid (n=24), linked, N-acetyl-D-glucosamine + 24 UDP | cytosol | 2.7.8.- | HMPREF9508_RS03370 | -
anteisopentadecanoyl-lipoteichoic acid synthesis (n=24), linked, unsubstituted | 24 CDPglycerol + Diglucosyl-1,2 dianteisopentadecanoylglycerol <-> Anteisopentadecanoyllipoteichoic acid (n=24), linked, unsubstituted + 24 CMP + 24 H+ | cytosol | 2.7.8.12 | HMPREF9508_RS06900 | -
Anteisopentadecanoyl-lipoteichoic acid synthesis n=24 unlinked D-alanine substituted | Anteisopentadecanoyllipoteichoic acid (n=24), linked, unsubstituted + 24 D-alanine + 24 ATP -> Anteisopentadecanoyllipoteichoic acid (n=24), linked, D-alanine substituted + 24 AMP + 24 H2O + 24 Diphosphate | cytosol | - | HMPREF9508_RS06015 | -
anteisopentadecanoyl-lipoteichoic acid synthesis (n=24), linked, N-acetylglucosamine substituted | Anteisopentadecanoyllipoteichoic acid (n=24), linked, unsubstituted + 24 UDP-N-acetyl-alpha-D-glucosamine(2-) <-> Anteisopentadecanoyllipoteichoic acid (n=24), linked, N-acetyl-D-glucosamine + 24 H+ + 24 UDP | cytosol | 2.7.8.- | HMPREF9508_RS03370 | -
anteisoheptadecanoyl-lipoteichoic acid synthesis (n=24), linked, unsubstituted | 24 CDPglycerol + Diglucosyl-1,2 dianteisoheptadecanoylglycerol <-> Anteisoheptadecanoyllipoteichoic acid (n=24), linked, unsubstituted + 24 CMP + 24 H+ | cytosol | 2.7.8.12 | HMPREF9508_RS06900 | -
Anteisoheptadecanoyl-lipoteichoic acid synthesis n=24 linked glucose substituted | Anteisoheptadecanoyllipoteichoic acid (n=24), linked, unsubstituted + 24 UDPglucose <-> Anteisoheptadecanoyllipoteichoic acid (n=24), linked, glucose substituted + 24 H+ + 24 UDP | cytosol | - | - | -
Anteisoheptadecanoyl-lipoteichoic acid synthesis n=24 unlinked D-alanine substituted | Anteisoheptadecanoyllipoteichoic acid (n=24), linked, unsubstituted + 24 D-alanine + 24 ATP -> Anteisoheptadecanoyllipoteichoic acid (n=24), linked, D-alanine substituted + 24 AMP + 24 H2O + 24 Diphosphate | cytosol | - | HMPREF9508_RS06015 | -
anteisoheptadecanoyl-lipoteichoic acid synthesis (n=24), linked, N-acetylglucosamine substituted | Anteisoheptadecanoyllipoteichoic acid (n=24), linked, unsubstituted + 24 UDP-N-acetyl-alpha-D-glucosamine(2-) <-> Anteisoheptadecanoyllipoteichoic acid (n=24), linked, N-acetyl-D-glucosamine + 24 H+ + 24 UDP | cytosol | 2.7.8.- | HMPREF9508_RS03370 | -
isotetradecanoyl-lipoteichoic acid synthesis (n=24), linked, unsubstituted | 24 CDPglycerol + Diglucosyl-1,2 diisotetradecanoylglycerol <-> 24 CMP + 24 H+ + Isotetradecanoyllipoteichoic acid (n=24), linked, unsubstituted | cytosol | 2.7.8.12 | HMPREF9508_RS06900 | -
Isotetradecanoyl-lipoteichoic acid synthesis n=24 unlinked D-alanine substituted | 24 D-alanine + 24 ATP + Isotetradecanoyllipoteichoic acid (n=24), linked, unsubstituted -> 24 AMP + 24 H2O + Isotetradecanoyllipoteichoic acid (n=24), linked, D-alanine substituted + 24 Diphosphate | cytosol | - | HMPREF9508_RS06015 | -
isotetradecanoyl-lipoteichoic acid synthesis (n=24), linked, N-acetylglucosamine substituted | Isotetradecanoyllipoteichoic acid (n=24), linked, unsubstituted + 24 UDP-N-acetyl-alpha-D-glucosamine(2-) <-> 24 H+ + Isotetradecanoyllipoteichoic acid (n=24), linked, N-acetyl-D-glucosamine + 24 UDP | cytosol | 2.7.8.- | HMPREF9508_RS03370 | -
isopentadecanoyl-lipoteichoic acid synthesis (n=24), linked, unsubstituted | 24 CDPglycerol + Diglucosyl-1,2 diisopentadecanoylglycerol <-> 24 CMP + 24 H+ + Isopentadecanoyllipoteichoic acid (n=24), linked, unsubstituted | cytosol | 2.7.8.12 | HMPREF9508_RS06900 | -
Isopentadecanoyl-lipoteichoic acid synthesis n=24 unlinked D-alanine substituted | 24 D-alanine + 24 ATP + Isopentadecanoyllipoteichoic acid (n=24), linked, unsubstituted -> 24 AMP + 24 H2O + Isopentadecanoyllipoteichoic acid (n=24), linked, D-alanine substituted + 24 Diphosphate | cytosol | - | HMPREF9508_RS06015 | -
isopentadecanoyl-lipoteichoic acid synthesis (n=24), linked, N-acetylglucosamine substituted | Isopentadecanoyllipoteichoic acid (n=24), linked, unsubstituted + 24 UDP-N-acetyl-alpha-D-glucosamine(2-) <-> 24 H+ + Isopentadecanoyllipoteichoic acid (n=24), linked, N-acetyl-D-glucosamine + 24 UDP | cytosol | 2.7.8.- | HMPREF9508_RS03370 | -
isohexadecanoyl-lipoteichoic acid synthesis (n=24), linked, unsubstituted | 24 CDPglycerol + Diglucosyl-1,2 diisohexadecanoylglycerol <-> 24 CMP + 24 H+ + Isohexadecanoyllipoteichoic acid (n=24), linked, unsubstituted | cytosol | 2.7.8.12 | HMPREF9508_RS06900 | -
Isohexadecanoyl-lipoteichoic acid synthesis n=24 unlinked D-alanine substituted | 24 D-alanine + 24 ATP + Isohexadecanoyllipoteichoic acid (n=24), linked, unsubstituted -> 24 AMP + 24 H2O + Isohexadecanoyllipoteichoic acid (n=24), linked, D-alanine substituted + 24 Diphosphate | cytosol | - | HMPREF9508_RS06015 | -
isohexadecanoyl-lipoteichoic acid synthesis (n=24), linked, N-acetylglucosamine substituted | Isohexadecanoyllipoteichoic acid (n=24), linked, unsubstituted + 24 UDP-N-acetyl-alpha-D-glucosamine(2-) <-> 24 H+ + Isohexadecanoyllipoteichoic acid (n=24), linked, N-acetyl-D-glucosamine + 24 UDP | cytosol | 2.7.8.- | HMPREF9508_RS03370 | -
UDP-N-acetylenolpyruvoylglucosamine reductase | H+ + NADPH + UDP-N-acetyl-3-O-(1-carboxyvinyl)-D-glucosamine -> NADP+ + UDP-N-acetylmuramate | cytosol | 1.1.1.158 | HMPREF9508_RS05955 or WP_002356404.1 | -
UDP-N-acetylmuramoyl-L-alanine synthetase | L-alanine + ATP + UDP-N-acetylmuramate -> ADP + H+ + phosphate + UDP-N-acetylmuramoyl-L-alanine | cytosol | 6.3.2.8 | HMPREF9508_RS04595 | -
UDP-N-acetylmuramoyl-L-alanyl-D-glutamate synthetase | ATP + D-Glutamate + UDP-N-acetylmuramoyl-L-alanine -> ADP + H+ + phosphate + UDP-N-acetylmuramoyl-L-alanyl-D-glutamate | cytosol | 6.3.2.9 | WP_002355895.1 or HMPREF9508_RS16065 | -
UDP-N-acetylmuramoyl-L-alanyl-D-glutamate:L-lysine ligase | ATP + L-lysine + UDP-N-acetylmuramoyl-L-alanyl-D-glutamate <-> ADP + H+ + phosphate + UDP-N-acetylmuramoyl-L-alanyl-alpha-D-glutamyl-L-lysine | cytosol | - | WP_002385677.1 or HMPREF9508_RS08895 | -
UDP-N-acetylmuramoyl-L-alanyl-D-glutamyl-meso-2,6-diaminopimelate synthetase | meso-2,6-Diaminoheptanedioate + ATP + UDP-N-acetylmuramoyl-L-alanyl-D-glutamate -> ADP + H+ + phosphate + UDP-N-acetylmuramoyl-L-alanyl-D-gamma-glutamyl-meso-2,6-diaminopimelate | cytosol | 6.3.2.13 | WP_002355117.1 | -
UDP-N-acetylmuramoyl-L-alanyl-D-glutamyl-meso-2,6-diaminopimeloyl-D-alanyl-D-alanine synthetase | D-Alanyl-D-alanine + ATP + UDP-N-acetylmuramoyl-L-alanyl-D-gamma-glutamyl-meso-2,6-diaminopimelate -> ADP + H+ + phosphate + UDP-N-acetylmuramoyl-L-alanyl-D-glutamyl-meso-2,6-diaminopimeloyl-D-alanyl-D-alanine | cytosol | 6.3.2.15 | WP_002355722.1 | -
Undecaprenyl diphosphate synthase | Farnesyl diphosphate + 8 Isopentenyl diphosphate -> 8 Diphosphate + Undecaprenyl diphosphate | cytosol | 2.5.1.31 | HMPREF9508_RS08125 | -

Genes: HMPREF9508_RS03370, WP_002356916.1, WP_002385799.1, WP_002356142.1, HMPREF9508_RS05655, WP_002363108.1, HMPREF9508_RS11180, HMPREF9508_RS06015, HMPREF9508_RS06025, WP_002356389.1, HMPREF9508_RS06020, HMPREF9508_RS06030, WP_002385677.1, HMPREF9508_RS08895, HMPREF9508_RS16060, WP_002355894.1, HMPREF9508_RS06900, HMPREF9508_RS14135, HMPREF9508_RS14130, WP_002363986.1, HMPREF9508_RS08705, WP_002356808.1, 749505.3.1625_5_4.peg, HMPREF9508_RS06855, WP_002360243.1, HMPREF9508_RS14190, HMPREF9508_RS07160, HMPREF9508_RS05340, HMPREF9508_RS12130, 749505.3.1031_3.peg, 749505.3.414_3.peg, 749505.3.714_3.peg, WP_002406662.1, HMPREF9508_RS03395, HMPREF9508_RS03425, HMPREF9508_RS03430, WP_002355117.1, WP_002355896.1, HMPREF9508_RS16070, WP_002355895.1, HMPREF9508_RS16065, HMPREF9508_RS04595, HMPREF9508_RS05955, WP_002356404.1, HMPREF9508_RS08355, WP_002356708.1, HMPREF9508_RS08125, WP_002355722.1

Subsystem: Cell wall biosynthesis